A KEGG organism pathway
Organism: Rhizobium etli bv. phaseoli IE4803 (Prokaryotes > Bacteria > Alphaproteobacteria > Rhizobium)
Derived from the reference map by orthology, which does not show that the pathway is active here.

## Reaction sequence 1 (genes listed for only part of it)
1) Glycine => L-Serine. 5,10-Methylenetetrahydrofolate + Glycine + H2O <=> Tetrahydrofolate + L-Serine (R00945, EC 2.1.2.1). Catalysed by glycine hydroxymethyltransferase: glyA-1 (IE4803_CH01512), glyA-2 (IE4803_CH02021).
2) L-Serine => Hydroxypyruvate. L-Serine + Glyoxylate <=> Hydroxypyruvate + Glycine (R00588, EC 2.6.1.45). Catalysed by alanine-glyoxylate transaminase / serine-glyoxylate transaminase / serine-pyruvate transaminase: sgaA (IE4803_CH03647).
3) Hydroxypyruvate => D-Glycerate. Reaction R01388. No gene is listed for this step.
4) D-Glycerate => 2-Phospho-D-glycerate. D-Glycerate + ATP <=> 2-Phospho-D-glycerate + ADP (R08572, EC 2.7.1.165). Catalysed by glycerate 2-kinase: ttuD (IE4803_CH01824).
5) 2-Phospho-D-glycerate <=> Phosphoenolpyruvate. 2-Phospho-D-glycerate <=> Phosphoenolpyruvate + H2O (R00658, EC 4.2.1.11). Catalysed by enolase 1/2/3: eno-1 (IE4803_CH01988), eno-2 (IE4803_CH02260).
6) Phosphoenolpyruvate => Oxaloacetate. Orthophosphate + Oxaloacetate <=> H2O + Phosphoenolpyruvate + CO2 (R00345, EC 4.1.1.31). Catalysed by phosphoenolpyruvate carboxylase: ppc (IE4803_CH02253).
7) Oxaloacetate => (S)-Malate. (S)-Malate + NAD+ <=> Oxaloacetate + NADH + H+ (R00342, EC 1.1.1.37). Catalysed by malate dehydrogenase: mdh (IE4803_CH04275).
8) (S)-Malate => L-Malyl-CoA. Reaction R01256. No gene is listed for this step.
9) L-Malyl-CoA => Glyoxylate. Reaction R00473. No gene is listed for this step.
10) Glyoxylate => Glycine. Reaction R00588 (sgaA), as in step 2 of reaction sequence 1.

## Further reactions
- (2R)-3-Sulfolactate => 3-Sulfopyruvate. (2R)-3-Sulfolactate + NAD+ <=> 3-Sulfopyruvate + NADH + H+ (R07136, EC 1.1.1.37). Catalysed by malate dehydrogenase: mdh.
- Glycerone phosphate <=> D-Fructose 1,6-bisphosphate. D-Fructose 1,6-bisphosphate <=> Glycerone phosphate + D-Glyceraldehyde 3-phosphate (R01068, EC 4.1.2.13). Catalysed by fructose-bisphosphate aldolase, class I: IE4803_CH03857; fructose-bisphosphate aldolase, class II: cbbA (IE4803_CH03690).
- L-Serine => 5,10-Methylenetetrahydromethanopterin. L-Serine + 5,6,7,8-Tetrahydromethanopterin <=> 5,10-Methylenetetrahydromethanopterin + Glycine + H2O (R09099, EC 2.1.2.1). Catalysed by glycine hydroxymethyltransferase: glyA-1, glyA-2.
- Formate => CO2. Formate + NAD+ <=> H+ + CO2 + NADH (R00519, EC 1.17.1.9). Catalysed by formate dehydrogenase major subunit: IE4803_CH04239; formate dehydrogenase iron-sulfur subunit: IE4803_CH04240; formate dehydrogenase subunit delta: IE4803_CH04237; formate dehydrogenase subunit gamma: IE4803_CH04241.
- Formaldehyde => Formate. Formaldehyde + NAD+ + H2O <=> Formate + NADH + H+ (R00604, EC 1.2.1.46). Catalysed by glutathione-independent formaldehyde dehydrogenase: fdhA (IE4803_PD00555).
- Formaldehyde <=> S-(Hydroxymethyl)glutathione. Glutathione + Formaldehyde <=> S-(Hydroxymethyl)glutathione (R06982, EC 4.4.1.22). Catalysed by S-(hydroxymethyl)glutathione synthase: gfa (IE4803_PC00392).
- S-(Hydroxymethyl)glutathione => S-Formylglutathione. S-(Hydroxymethyl)glutathione + NAD+ <=> S-Formylglutathione + NADH + H+ (R06983, EC 1.1.1.284). Catalysed by S-(hydroxymethyl)glutathione dehydrogenase / alcohol dehydrogenase: adhI-1 (IE4803_CH02281), adhI-2 (IE4803_PC00394).
- S-Formylglutathione => Formate. S-Formylglutathione + H2O <=> Formate + Glutathione (R00527, EC 3.1.2.12). Catalysed by S-formylglutathione hydrolase: IE4803_PC00393.
- Methylamine => N-Methyl-L-glutamate. Methylamine + L-Glutamate <=> Ammonia + N-Methyl-L-glutamate (R01586, EC 2.1.1.21). Catalysed by methylamine---glutamate N-methyltransferase subunit A: glxB (IE4803_PA00373); methylamine---glutamate N-methyltransferase subunit B: glxC (IE4803_PA00372); methylamine---glutamate N-methyltransferase subunit C: glxD (IE4803_PA00371).

The pathway described above: Methane metabolism - Rhizobium etli bv. phaseoli IE4803
KEGG pathway rep00680
Class: Metabolism > Energy metabolism

Methane is metabolized principally by methanotrophs and methanogens in the global carbon cycle. Methanotrophs consume methane as the only source of carbon, while methanogens produce methane as a metabolic byproduct. Methylotrophs, which are microorganisms that can obtain energy for growth by oxidizing one-carbon compounds, such as methanol and methane, are situated between methanotrophs and methanogens. Methanogens can obtain energy for growth by converting a limited number of substrates to methane under anaerobic conditions. Three types of methanogenic pathways are known: CO2 to methane, methanol to methane, and acetate to methane. Methanogens use 2-mercaptoethanesulfonate (CoM; coenzyme M) as the terminal methyl carrier in methanogenesis and have four enzymes for CoM biosynthesis. Coenzyme B-Coenzyme M heterodisulfide reductase (Hdr), requiring for the final reaction steps of methanogenic pathway, is divided into two types: cytoplasmic HdrABC in most methanogens and membrane-bound HdrED in Methanosarcina species. In methanotrophs and methyltrophs methane is oxidized to form formaldehyde, which is at the diverging point for further oxidation to CO2 for energy source and assimilation for biosynthesis. There are three pathways that convert formaldehyde to C2 or C3 compounds: serine pathway, ribulose monophosphate pathway, and xylulose monophosphate pathway. The first two pathways are found in prokaryotes and the third is found in yeast. As a special case of methylotrophs, various amines can be used as carbon sources in trimethylamine metabolism.

## Modules complete in this genome
- Serine biosynthesis, glycerate-3P => serine (M00020)
